Acidithiobacillus_caldus_AC_TK_SEED_model (wupeng1998/Acidithiobacillus-Ameehan): Thiamine metabolism
Organism: Acidithiobacillus caldus
6 reactions and 5 genes.
The model file names no subsystems; reactions are grouped by the subsystem or pathway that their identifiers have in BiGG, VMH, KEGG or MetaCyc, so a group may be only a fragment of its pathway.

reaction | equation | compartment | EC | gene rule | PMID
ATP:4-amino-5-hydroxymethyl-2-methylpyrimidine 5-phosphotransferase | ATP + Toxopyrimidine ⇌ ADP + H+ + 4-Amino-5-phosphomethyl-2-methylpyrimidine | cytosol_0 | 2.7.1.49 | fig|6666666.949552.peg.958 | -
ATP:4-amino-2-methyl-5-phosphomethylpyrimidine phosphotransferase | ATP + H+ + 4-Amino-5-phosphomethyl-2-methylpyrimidine ⇌ ADP + 4-Amino-2-methyl-5-diphosphomethylpyrimidine | cytosol_0 | 2.7.4.7 | fig|6666666.949552.peg.958 | -
2 methyl 4 amino 5 hydroxymethylpyrimidine diphosphate 4 methyl 5 2 phosphoethyl thiazole 2 methyl 4 aminopyridine 5 methenyltransferase | 4-Methyl-5--2-phosphoethyl-thiazole + 4-Amino-2-methyl-5-diphosphomethylpyrimidine ⇌ PPi + Thiamine phosphate | cytosol_0 | 2.5.1.3 | fig|6666666.949552.peg.957 | -
ATP:thiamin-phosphate phosphotransferase | ATP + H+ + Thiamine phosphate ⇌ ADP + TPP | cytosol_0 | 2.7.4.16 | fig|6666666.949552.peg.2501 | -
glycine oxidase | Glycine → 3 H+ + Iminoglycine | cytosol_0 | 1.4.3.19 | fig|6666666.949552.peg.2319 | -
1-Deoxy-D-xylulose-5-phosphate pyruvate-lyase (carboxylating) | Pyruvate + H+ + Glyceraldehyde3-phosphate → CO2 + 1-deoxy-D-xylulose5-phosphate | cytosol_0 | 2.2.1.7 | fig|6666666.949552.peg.2422 | -

Genes: fig|6666666.949552.peg.957, fig|6666666.949552.peg.958, fig|6666666.949552.peg.2319, fig|6666666.949552.peg.2422, fig|6666666.949552.peg.2501